L_lactis_NZ9000 (DriesClose/Validation-PaRMMoSaHN): S-(6-hydroxy-4-methylhexan-4-yl)-L-cysteinylglycine degradation
Organism: an organism or community that the file does not name
7 reactions and 3 genes.

1. L-Cysteine hydrogen-sulfide-lyase (deaminating; pyruvate-forming) (rxn00566_c0), EC 4.4.1.1, 4.2.1.15
   H2O + L-Cysteine → H+ + Pyruvate + NH3 + H2S  (cytosol)
   Genes: KDHFCO_00490 or KDHFCO_09215 or KDHFCO_11355

2. L-Cystine L-Cysteine-lyase (deaminating) (rxn01735_c0), EC 4.4.1.1, 4.2.1.15
   H2O + L-Cystine ⇌ Pyruvate + NH3 + Thiocysteine  (cytosol)
   Genes: KDHFCO_00490 or KDHFCO_09215 or KDHFCO_11355

3. Cystathionine L-homocysteine-lyase (deaminating) (rxn00950_c0), EC 4.4.1.13, 4.4.1.6, 4.4.1.8
   H2O + Cystathionine → Pyruvate + NH3 + Homocysteine  (cytosol)
   Genes: KDHFCO_00490 or KDHFCO_09215

4. Selenocystathionine L-homocysteine-lyase (deaminating) (rxn03379_c0), EC 4.4.1.13, 4.4.1.6, 4.4.1.8
   H2O + Selenocystathionine → Pyruvate + NH3 + Selenohomocysteine  (cytosol)
   Genes: KDHFCO_00490 or KDHFCO_09215

5. S-Alkyl-L-cysteine alkylthiol-lyase (deaminating) (rxn06282_c0), EC 4.4.1.13, 4.4.1.6, 4.4.1.8
   H2O + H+ + S-Alkyl-L-cysteine → Pyruvate + NH3 + Alkyl thiol  (cytosol)
   Genes: KDHFCO_00490 or KDHFCO_09215

6. RS-CH2-CH(NH3+)COO- thiol-lyase (deaminating) (rxn06404_c0), EC 4.4.1.13, 4.4.1.6, 4.4.1.8
   H2O + H+ + S-Aryl-L-cysteine → Pyruvate + NH3 + RSH  (cytosol)
   Genes: KDHFCO_00490 or KDHFCO_09215

7. L-cystathionine L-homocysteine-lyase (deaminating; pyruvate-forming) (rxn15166_c0), EC 4.4.1.13, 4.4.1.6, 4.4.1.8
   H2O + (2R)-2-azaniumyl-4-{[(2R)-2-azaniumyl-2-carboxylatoethyl]sulfanyl}butanoate → Pyruvate + NH3 + Homocysteine  (cytosol)
   Genes: KDHFCO_00490 or KDHFCO_09215

Genes: KDHFCO_00490, KDHFCO_09215, KDHFCO_11355